target_model_Cluster32_terpene_nrps (kaist-sbml/gem): Tropane, piperidine and pyridine alkaloid biosynthesis
Organism: an organism or community that the file does not name
3 reactions and 4 genes.

1. primary-amine oxidase (R06740)
   1,5-Diaminopentane + H2O + O2 <=> 5-Aminopentanal + Hydrogen peroxide + Ammonium  (cytoplasm)
   Genes: SVEN_RS29280

2. primary-amine oxidase (R04027)
   Hydrogen peroxide + Ammonium + 1-methylpyrrolinium <=> O2 + N-methylputrescinium(2+)  (cytoplasm)
   Genes: SVEN_RS29280

3. putrescine:putrescine 4-aminobutyltransferase (ammonia-forming) (R00018)
   sym-homospermidinium(3+) + Ammonium <=> 2 Putrescine  (cytoplasm)
   Genes: SVEN_RS02430 or SVEN_RS31755 or SVEN_RS04170